modelSCE_Inulinase (edkerk/pcSecYeastSpecies): Reactions with no subsystem (part 9 of 128)
Organism: Saccharomyces cerevisiae S288C
21267 reactions and 874 genes.

- GDP-alpha-D-mannose + G00003 → H+ + GDP + G00004 in the endoplasmic reticulum. Alpha-1,3/1,6-mannosyltransferase ALG2 (EC 2.4.1.132) (EC 2.4.1.257) (Asparagine-linked glycosylation protein 2) (GDP-Man:Man(1)GlcNAc(2)-PP-Dol alpha-1,3-mannosyltransferase) (GDP-Man:Man(1)GlcNAc(2)-PP-dolichol mannosyltransferase) (GDP-Man:Man(2)GlcNAc(2)-PP-Dol alpha-1,6-mannosyltransferase), encoded by ALG2 [YGL065C].
- H+ + GDP + G00004 → GDP-alpha-D-mannose + G00003 in the endoplasmic reticulum. Alpha-1,3/1,6-mannosyltransferase ALG2 (EC 2.4.1.132) (EC 2.4.1.257) (Asparagine-linked glycosylation protein 2) (GDP-Man:Man(1)GlcNAc(2)-PP-Dol alpha-1,3-mannosyltransferase) (GDP-Man:Man(1)GlcNAc(2)-PP-dolichol mannosyltransferase) (GDP-Man:Man(2)GlcNAc(2)-PP-Dol alpha-1,6-mannosyltransferase), encoded by ALG2 [YGL065C].
- GDP-alpha-D-mannose + G00004 → H+ + GDP + G00005 in the endoplasmic reticulum. GDP-D-mannose:D-Man-alpha-(1->3)-D-Man-beta-(1->4)-D-GlcNAc-beta-(1->4)-D-GlcNAc-diphosphodolichol alpha-6-mannosyltransferase, encoded by ALG2 [YGL065C].
- H+ + GDP + G00005 → GDP-alpha-D-mannose + G00004 in the endoplasmic reticulum. GDP-D-mannose:D-Man-alpha-(1->3)-D-Man-beta-(1->4)-D-GlcNAc-beta-(1->4)-D-GlcNAc-diphosphodolichol alpha-6-mannosyltransferase, encoded by ALG2 [YGL065C].
- 2 GDP-alpha-D-mannose + G00005 → 2 H+ + 2 GDP + G10526 in the endoplasmic reticulum. GDP-mannose:glycolipid 1,2-alpha-D-mannosyltransferase, encoded by ALG11 [YNL048W].
- 2 H+ + 2 GDP + G10526 → 2 GDP-alpha-D-mannose + G00005 in the endoplasmic reticulum. GDP-mannose:glycolipid 1,2-alpha-D-mannosyltransferase, encoded by ALG11 [YNL048W].
- 2 GDP-alpha-D-mannose + G10526 → 2 H+ + 2 GDP + G00006 in the endoplasmic reticulum. GDP-mannose:glycolipid 1,2-alpha-D-mannosyltransferase, encoded by ALG11 [YNL048W].
- 2 H+ + 2 GDP + G00006 → 2 GDP-alpha-D-mannose + G10526 in the endoplasmic reticulum. GDP-mannose:glycolipid 1,2-alpha-D-mannosyltransferase, encoded by ALG11 [YNL048W].
- H2O + G00011 → G10694 + D-mannose in the endoplasmic reticulum. alpha 1,2-mannosyloligosaccharide alpha-D-mannohydrolase, encoded by MNL2 [YLR057W].
- 19 H2O + 19 ATP + YAL023C_M9 → 19 H+ + 19 phosphate + 19 ADP + YAL023C_M9_misf in the endoplasmic reticulum. YAL023C M9 ERAD misfold sec Kar2p complex, no gene assigned.
- YAL023C_M9_misf → YAL023C_M9_misf_G1 in the endoplasmic reticulum. YAL023C M9 ERAD2B, no gene assigned.
- 3 H2O + YAL023C_M9_misf_G1 → 3 D-mannose + YAL023C_M9_misf_G2 in the endoplasmic reticulum. YAL023C_M9_ER demanosylation_s_ERAD3A_sec_Mns1p_complex, no gene assigned.
- 3 H2O + YAL023C_M9_misf_G2 → 3 D-mannose + YAL023C_M9_misf_G3 in the endoplasmic reticulum. YAL023C_M9_ERNG_FL_NG_Htm1p_Pdi1P complex ER demanosylation, no gene assigned.
- YAL023C_M9_misf_G3 → YAL023C_M9_misf_G4 in the endoplasmic reticulum. YAL023C M9 GPImisfoldII, no gene assigned.
- YAL023C_M9_misf_G4 → YAL023C_M9_misf_G5 in the endoplasmic reticulum. YAL023C M9 sec Cue1p Ubc6p Ubc7p Hrd1p Hrd3p Der1p complex, no gene assigned.
- YAL023C_M9_misf_G4 → YAL023C_M9_misf_G5 in the endoplasmic reticulum. YAL023C M9 ERADM2 sec Cue1p Ubc6p Ubc7p Doa10p complex, no gene assigned.
- YAL023C_M9_misf → YAL023C_M9_misf2 in the endoplasmic reticulum. YAL023C M9 cycle accumulation, no gene assigned.
- 190 H2O + 190 ATP + YAL023C_M9_misf2 → 190 H+ + 190 phosphate + 190 ADP + YAL023C_M9_misfolding_acc in the endoplasmic reticulum. YAL023C M9 cycle accumulation sec acc kar2p complex, no gene assigned.
- 5 Glucose(3)Mannose(9)GlucoseNAc(2)-PP-dolichol + YAL053W → 5 dolichyl phosphate + YAL053W_G3M9 in the endoplasmic reticulum. YAL053W_ERNG_NG_OSTC_complex ER N-glycosylation, no gene assigned.
- 5 H2O + YAL053W_G3M9 → 5 D-glucose + YAL053W_G2M9 in the endoplasmic reticulum. YAL053W_ERNG_FLI_NG_Cwh41p_complex ER Glycan trimming I, no gene assigned.
- 5 H2O + YAL053W_G2M9 → 5 D-glucose + YAL053W_G1M9 in the endoplasmic reticulum. YAL053W_ERNG_FLII_NG_Rot2p_complex ER Glycan trimming II, no gene assigned.
- 5 H2O + YAL053W_G1M9 → 5 D-glucose + YAL053W_M9 in the endoplasmic reticulum. YAL053W_ERNG_FLIII_NG_Rot2p_complex ER Glycan trimming III, no gene assigned.
- 5 H2O + YAL053W_M9 → 5 D-mannose + YAL053W_M8 in the endoplasmic reticulum. YAL053W_ERNG_FLIV_NG_Mns1p_complex ER demanosylation I, no gene assigned.
- H2O + GTP + YAL053W_M8 → H+ + phosphate + GDP + YAL053W_M8_COP_coated in the endoplasmic reticulum. YAL053W_M8_COPII_TransM_ERGL1B_sec_Sec12p_Sar1p_Sec23p_Sec24p_Bet1p_Bos1p_complex Pre budding complex forming for soluble proteins, no gene assigned.
- 20 H2O + 20 ATP + YAL053W_M9 → 20 H+ + 20 phosphate + 20 ADP + YAL053W_M9_misf in the endoplasmic reticulum. YAL053W M9 ERAD misfold sec Kar2p complex, no gene assigned.
- YAL053W_M9_misf → YAL053W_M9_misf_G1 in the endoplasmic reticulum. YAL053W M9 ERAD2B, no gene assigned.
- 5 H2O + YAL053W_M9_misf_G1 → 5 D-mannose + YAL053W_M9_misf_G2 in the endoplasmic reticulum. YAL053W_M9_ER demanosylation_s_ERAD3A_sec_Mns1p_complex, no gene assigned.
- 5 H2O + YAL053W_M9_misf_G2 → 5 D-mannose + YAL053W_M9_misf_G3 in the endoplasmic reticulum. YAL053W_M9_ERNG_FL_NG_Htm1p_Pdi1P complex ER demanosylation, no gene assigned.
- YAL053W_M9_misf_G3 → YAL053W_M9_misf_G4 in the endoplasmic reticulum. YAL053W M9 GPImisfoldII, no gene assigned.
- YAL053W_M9_misf_G4 → YAL053W_M9_misf_G5 in the endoplasmic reticulum. YAL053W M9 sec Cue1p Ubc6p Ubc7p Hrd1p Hrd3p Der1p complex, no gene assigned.
- YAL053W_M9_misf_G4 → YAL053W_M9_misf_G5 in the endoplasmic reticulum. YAL053W M9 ERADM2 sec Cue1p Ubc6p Ubc7p Doa10p complex, no gene assigned.
- YAL053W_M9_misf → YAL053W_M9_misf2 in the endoplasmic reticulum. YAL053W M9 cycle accumulation, no gene assigned.
- 200 H2O + 200 ATP + YAL053W_M9_misf2 → 200 H+ + 200 phosphate + 200 ADP + YAL053W_M9_misfolding_acc in the endoplasmic reticulum. YAL053W M9 cycle accumulation sec acc kar2p complex, no gene assigned.
- 10 Glucose(3)Mannose(9)GlucoseNAc(2)-PP-dolichol + YAR071W → 10 dolichyl phosphate + YAR071W_G3M9 in the endoplasmic reticulum. YAR071W_ERNG_NG_OSTC_complex ER N-glycosylation, no gene assigned.
- 10 H2O + YAR071W_G3M9 → 10 D-glucose + YAR071W_G2M9 in the endoplasmic reticulum. YAR071W_ERNG_FLI_NG_Cwh41p_complex ER Glycan trimming I, no gene assigned.
- 10 H2O + YAR071W_G2M9 → 10 D-glucose + YAR071W_G1M9 in the endoplasmic reticulum. YAR071W_ERNG_FLII_NG_Rot2p_complex ER Glycan trimming II, no gene assigned.
- 10 H2O + YAR071W_G1M9 → 10 D-glucose + YAR071W_M9 in the endoplasmic reticulum. YAR071W_ERNG_FLIII_NG_Rot2p_complex ER Glycan trimming III, no gene assigned.
- 10 H2O + YAR071W_M9 → 10 D-mannose + YAR071W_M8 in the endoplasmic reticulum. YAR071W_ERNG_FLIV_NG_Mns1p_complex ER demanosylation I, no gene assigned.
- H2O + GTP + YAR071W_M8 → H+ + phosphate + GDP + YAR071W_M8_COP_coated in the endoplasmic reticulum. YAR071W_M8_s_COPII_normal_ERGL1A_sec_Sec12p_Sar1p_Sec23p_Sec24p_Erv29p_Bet1p_Bos1p_complex Pre budding complex forming for soluble proteins, no gene assigned.
- 12 H2O + 12 ATP + YAR071W_M9 → 12 H+ + 12 phosphate + 12 ADP + YAR071W_M9_misf in the endoplasmic reticulum. YAR071W M9 ERAD misfold sec Kar2p complex, no gene assigned.
- YAR071W_M9_misf → YAR071W_M9_misf_G1 in the endoplasmic reticulum. YAR071W M9 ERAD2B, no gene assigned.
- 10 H2O + YAR071W_M9_misf_G1 → 10 D-mannose + YAR071W_M9_misf_G2 in the endoplasmic reticulum. YAR071W_M9_ER demanosylation_s_ERAD3A_sec_Mns1p_complex, no gene assigned.
- 10 H2O + YAR071W_M9_misf_G2 → 10 D-mannose + YAR071W_M9_misf_G3 in the endoplasmic reticulum. YAR071W_M9_ERNG_FL_NG_Htm1p_Pdi1P complex ER demanosylation, no gene assigned.
- YAR071W_M9_misf_G3 → YAR071W_M9_misf_G4 in the endoplasmic reticulum. YAR071W M9 GPImisfoldII, no gene assigned.
- YAR071W_M9_misf_G4 → YAR071W_M9_misf_G5 in the endoplasmic reticulum. YAR071W_M9_Survaliancecplx formation of misfoled protein_Yos9p_Hrd3p_Hrd1p_Usa1p_Der1p, no gene assigned.
- YAR071W_M9_misf → YAR071W_M9_misf2 in the endoplasmic reticulum. YAR071W M9 cycle accumulation, no gene assigned.
- 120 H2O + 120 ATP + YAR071W_M9_misf2 → 120 H+ + 120 phosphate + 120 ADP + YAR071W_M9_misfolding_acc in the endoplasmic reticulum. YAR071W M9 cycle accumulation sec acc kar2p complex, no gene assigned.
- 2 Glucose(3)Mannose(9)GlucoseNAc(2)-PP-dolichol + YBR036C → 2 dolichyl phosphate + YBR036C_G3M9 in the endoplasmic reticulum. YBR036C_ERNG_NG_OSTC_complex ER N-glycosylation, no gene assigned.
- 2 H2O + YBR036C_G3M9 → 2 D-glucose + YBR036C_G2M9 in the endoplasmic reticulum. YBR036C_ERNG_FLI_NG_Cwh41p_complex ER Glycan trimming I, no gene assigned.
- 2 H2O + YBR036C_G2M9 → 2 D-glucose + YBR036C_G1M9 in the endoplasmic reticulum. YBR036C_ERNG_FLII_NG_Rot2p_complex ER Glycan trimming II, no gene assigned.
- 2 H2O + YBR036C_G1M9 → 2 D-glucose + YBR036C_M9 in the endoplasmic reticulum. YBR036C_ERNG_FLIII_NG_Rot2p_complex ER Glycan trimming III, no gene assigned.
- 2 H2O + YBR036C_M9 → 2 D-mannose + YBR036C_M8 in the endoplasmic reticulum. YBR036C_ERNG_FLIV_NG_Mns1p_complex ER demanosylation I, no gene assigned.
- H2O + GTP + YBR036C_M8 → H+ + phosphate + GDP + YBR036C_M8_COP_coated in the endoplasmic reticulum. YBR036C_M8_COPII_TransM_ERGL1B_sec_Sec12p_Sar1p_Sec23p_Sec24p_Bet1p_Bos1p_complex Pre budding complex forming for soluble proteins, no gene assigned.
- 10 H2O + 10 ATP + YBR036C_M9 → 10 H+ + 10 phosphate + 10 ADP + YBR036C_M9_misf in the endoplasmic reticulum. YBR036C M9 ERAD misfold sec Kar2p complex, no gene assigned.
- YBR036C_M9_misf → YBR036C_M9_misf_G1 in the endoplasmic reticulum. YBR036C M9 ERAD2B, no gene assigned.
- 2 H2O + YBR036C_M9_misf_G1 → 2 D-mannose + YBR036C_M9_misf_G2 in the endoplasmic reticulum. YBR036C_M9_ER demanosylation_s_ERAD3A_sec_Mns1p_complex, no gene assigned.
- 2 H2O + YBR036C_M9_misf_G2 → 2 D-mannose + YBR036C_M9_misf_G3 in the endoplasmic reticulum. YBR036C_M9_ERNG_FL_NG_Htm1p_Pdi1P complex ER demanosylation, no gene assigned.
- YBR036C_M9_misf_G3 → YBR036C_M9_misf_G4 in the endoplasmic reticulum. YBR036C M9 GPImisfoldII, no gene assigned.
- YBR036C_M9_misf_G4 → YBR036C_M9_misf_G5 in the endoplasmic reticulum. YBR036C M9 sec Cue1p Ubc6p Ubc7p Hrd1p Hrd3p Der1p complex, no gene assigned.
- YBR036C_M9_misf_G4 → YBR036C_M9_misf_G5 in the endoplasmic reticulum. YBR036C M9 ERADM2 sec Cue1p Ubc6p Ubc7p Doa10p complex, no gene assigned.
- YBR036C_M9_misf → YBR036C_M9_misf2 in the endoplasmic reticulum. YBR036C M9 cycle accumulation, no gene assigned.
- 100 H2O + 100 ATP + YBR036C_M9_misf2 → 100 H+ + 100 phosphate + 100 ADP + YBR036C_M9_misfolding_acc in the endoplasmic reticulum. YBR036C M9 cycle accumulation sec acc kar2p complex, no gene assigned.
- 3 Glucose(3)Mannose(9)GlucoseNAc(2)-PP-dolichol + YBR038W → 3 dolichyl phosphate + YBR038W_G3M9 in the endoplasmic reticulum. YBR038W_ERNG_NG_OSTC_complex ER N-glycosylation, no gene assigned.
- 3 H2O + YBR038W_G3M9 → 3 D-glucose + YBR038W_G2M9 in the endoplasmic reticulum. YBR038W_ERNG_FLI_NG_Cwh41p_complex ER Glycan trimming I, no gene assigned.
- 3 H2O + YBR038W_G2M9 → 3 D-glucose + YBR038W_G1M9 in the endoplasmic reticulum. YBR038W_ERNG_FLII_NG_Rot2p_complex ER Glycan trimming II, no gene assigned.
- 3 H2O + YBR038W_G1M9 → 3 D-glucose + YBR038W_M9 in the endoplasmic reticulum. YBR038W_ERNG_FLIII_NG_Rot2p_complex ER Glycan trimming III, no gene assigned.
- 3 H2O + YBR038W_M9 → 3 D-mannose + YBR038W_M8 in the endoplasmic reticulum. YBR038W_ERNG_FLIV_NG_Mns1p_complex ER demanosylation I, no gene assigned.
- H2O + GTP + YBR038W_M8 → H+ + phosphate + GDP + YBR038W_M8_COP_coated in the endoplasmic reticulum. YBR038W_M8_COPII_TransM_ERGL1B_sec_Sec12p_Sar1p_Sec23p_Sec24p_Bet1p_Bos1p_complex Pre budding complex forming for soluble proteins, no gene assigned.
- 24 H2O + 24 ATP + YBR038W_M9 → 24 H+ + 24 phosphate + 24 ADP + YBR038W_M9_misf in the endoplasmic reticulum. YBR038W M9 ERAD misfold sec Kar2p complex, no gene assigned.
- YBR038W_M9_misf → YBR038W_M9_misf_G1 in the endoplasmic reticulum. YBR038W M9 ERAD2B, no gene assigned.
- 3 H2O + YBR038W_M9_misf_G1 → 3 D-mannose + YBR038W_M9_misf_G2 in the endoplasmic reticulum. YBR038W_M9_ER demanosylation_s_ERAD3A_sec_Mns1p_complex, no gene assigned.
- 3 H2O + YBR038W_M9_misf_G2 → 3 D-mannose + YBR038W_M9_misf_G3 in the endoplasmic reticulum. YBR038W_M9_ERNG_FL_NG_Htm1p_Pdi1P complex ER demanosylation, no gene assigned.
- YBR038W_M9_misf_G3 → YBR038W_M9_misf_G4 in the endoplasmic reticulum. YBR038W M9 GPImisfoldII, no gene assigned.
- YBR038W_M9_misf_G4 → YBR038W_M9_misf_G5 in the endoplasmic reticulum. YBR038W_M9_Survaliancecplx formation of misfoled protein_Yos9p_Hrd3p_Hrd1p_Usa1p_Der1p, no gene assigned.
- YBR038W_M9_misf → YBR038W_M9_misf2 in the endoplasmic reticulum. YBR038W M9 cycle accumulation, no gene assigned.
- 240 H2O + 240 ATP + YBR038W_M9_misf2 → 240 H+ + 240 phosphate + 240 ADP + YBR038W_M9_misfolding_acc in the endoplasmic reticulum. YBR038W M9 cycle accumulation sec acc kar2p complex, no gene assigned.
- 4 Glucose(3)Mannose(9)GlucoseNAc(2)-PP-dolichol + YBR041W → 4 dolichyl phosphate + YBR041W_G3M9 in the endoplasmic reticulum. YBR041W_ERNG_NG_OSTC_complex ER N-glycosylation, no gene assigned.
- 4 H2O + YBR041W_G3M9 → 4 D-glucose + YBR041W_G2M9 in the endoplasmic reticulum. YBR041W_ERNG_FLI_NG_Cwh41p_complex ER Glycan trimming I, no gene assigned.
- 4 H2O + YBR041W_G2M9 → 4 D-glucose + YBR041W_G1M9 in the endoplasmic reticulum. YBR041W_ERNG_FLII_NG_Rot2p_complex ER Glycan trimming II, no gene assigned.
- 4 H2O + YBR041W_G1M9 → 4 D-glucose + YBR041W_M9 in the endoplasmic reticulum. YBR041W_ERNG_FLIII_NG_Rot2p_complex ER Glycan trimming III, no gene assigned.
- 4 H2O + YBR041W_M9 → 4 D-mannose + YBR041W_M8 in the endoplasmic reticulum. YBR041W_ERNG_FLIV_NG_Mns1p_complex ER demanosylation I, no gene assigned.
- H2O + GTP + YBR041W_M8 → H+ + phosphate + GDP + YBR041W_M8_COP_coated in the endoplasmic reticulum. YBR041W_M8_COPII_TransM_ERGL1B_sec_Sec12p_Sar1p_Sec23p_Sec24p_Bet1p_Bos1p_complex Pre budding complex forming for soluble proteins, no gene assigned.
- 17 H2O + 17 ATP + YBR041W_M9 → 17 H+ + 17 phosphate + 17 ADP + YBR041W_M9_misf in the endoplasmic reticulum. YBR041W M9 ERAD misfold sec Kar2p complex, no gene assigned.
- YBR041W_M9_misf → YBR041W_M9_misf_G1 in the endoplasmic reticulum. YBR041W M9 ERAD2B, no gene assigned.
- 4 H2O + YBR041W_M9_misf_G1 → 4 D-mannose + YBR041W_M9_misf_G2 in the endoplasmic reticulum. YBR041W_M9_ER demanosylation_s_ERAD3A_sec_Mns1p_complex, no gene assigned.
- 4 H2O + YBR041W_M9_misf_G2 → 4 D-mannose + YBR041W_M9_misf_G3 in the endoplasmic reticulum. YBR041W_M9_ERNG_FL_NG_Htm1p_Pdi1P complex ER demanosylation, no gene assigned.
- YBR041W_M9_misf_G3 → YBR041W_M9_misf_G4 in the endoplasmic reticulum. YBR041W M9 GPImisfoldII, no gene assigned.
- YBR041W_M9_misf_G4 → YBR041W_M9_misf_G5 in the endoplasmic reticulum. YBR041W_M9_Survaliancecplx formation of misfoled protein_Yos9p_Hrd3p_Hrd1p_Usa1p_Der1p, no gene assigned.
- YBR041W_M9_misf → YBR041W_M9_misf2 in the endoplasmic reticulum. YBR041W M9 cycle accumulation, no gene assigned.
- 170 H2O + 170 ATP + YBR041W_M9_misf2 → 170 H+ + 170 phosphate + 170 ADP + YBR041W_M9_misfolding_acc in the endoplasmic reticulum. YBR041W M9 cycle accumulation sec acc kar2p complex, no gene assigned.
- 12 Glucose(3)Mannose(9)GlucoseNAc(2)-PP-dolichol + YBR092C → 12 dolichyl phosphate + YBR092C_G3M9 in the endoplasmic reticulum. YBR092C_ERNG_NG_OSTC_complex ER N-glycosylation, no gene assigned.
- 12 H2O + YBR092C_G3M9 → 12 D-glucose + YBR092C_G2M9 in the endoplasmic reticulum. YBR092C_ERNG_FLI_NG_Cwh41p_complex ER Glycan trimming I, no gene assigned.
- 12 H2O + YBR092C_G2M9 → 12 D-glucose + YBR092C_G1M9 in the endoplasmic reticulum. YBR092C_ERNG_FLII_NG_Rot2p_complex ER Glycan trimming II, no gene assigned.
- 12 H2O + YBR092C_G1M9 → 12 D-glucose + YBR092C_M9 in the endoplasmic reticulum. YBR092C_ERNG_FLIII_NG_Rot2p_complex ER Glycan trimming III, no gene assigned.
- 12 H2O + YBR092C_M9 → 12 D-mannose + YBR092C_M8 in the endoplasmic reticulum. YBR092C_ERNG_FLIV_NG_Mns1p_complex ER demanosylation I, no gene assigned.
- H2O + GTP + YBR092C_M8 → H+ + phosphate + GDP + YBR092C_M8_COP_coated in the endoplasmic reticulum. YBR092C_M8_s_COPII_normal_ERGL1A_sec_Sec12p_Sar1p_Sec23p_Sec24p_Erv29p_Bet1p_Bos1p_complex Pre budding complex forming for soluble proteins, no gene assigned.
- 12 H2O + 12 ATP + YBR092C_M9 → 12 H+ + 12 phosphate + 12 ADP + YBR092C_M9_misf in the endoplasmic reticulum. YBR092C M9 ERAD misfold sec Kar2p complex, no gene assigned.
- YBR092C_M9_misf → YBR092C_M9_misf_G1 in the endoplasmic reticulum. YBR092C M9 ERAD2B, no gene assigned.
- 12 H2O + YBR092C_M9_misf_G1 → 12 D-mannose + YBR092C_M9_misf_G2 in the endoplasmic reticulum. YBR092C_M9_ER demanosylation_s_ERAD3A_sec_Mns1p_complex, no gene assigned.
- 12 H2O + YBR092C_M9_misf_G2 → 12 D-mannose + YBR092C_M9_misf_G3 in the endoplasmic reticulum. YBR092C_M9_ERNG_FL_NG_Htm1p_Pdi1P complex ER demanosylation, no gene assigned.
- YBR092C_M9_misf_G3 → YBR092C_M9_misf_G4 in the endoplasmic reticulum. YBR092C M9 GPImisfoldII, no gene assigned.
- YBR092C_M9_misf_G4 → YBR092C_M9_misf_G5 in the endoplasmic reticulum. YBR092C_M9_Survaliancecplx formation of misfoled protein_Yos9p_Hrd3p_Hrd1p_Usa1p_Der1p, no gene assigned.
- YBR092C_M9_misf → YBR092C_M9_misf2 in the endoplasmic reticulum. YBR092C M9 cycle accumulation, no gene assigned.
- 120 H2O + 120 ATP + YBR092C_M9_misf2 → 120 H+ + 120 phosphate + 120 ADP + YBR092C_M9_misfolding_acc in the endoplasmic reticulum. YBR092C M9 cycle accumulation sec acc kar2p complex, no gene assigned.
- 12 Glucose(3)Mannose(9)GlucoseNAc(2)-PP-dolichol + YBR093C → 12 dolichyl phosphate + YBR093C_G3M9 in the endoplasmic reticulum. YBR093C_ERNG_NG_OSTC_complex ER N-glycosylation, no gene assigned.
- 12 H2O + YBR093C_G3M9 → 12 D-glucose + YBR093C_G2M9 in the endoplasmic reticulum. YBR093C_ERNG_FLI_NG_Cwh41p_complex ER Glycan trimming I, no gene assigned.
- 12 H2O + YBR093C_G2M9 → 12 D-glucose + YBR093C_G1M9 in the endoplasmic reticulum. YBR093C_ERNG_FLII_NG_Rot2p_complex ER Glycan trimming II, no gene assigned.
- 12 H2O + YBR093C_G1M9 → 12 D-glucose + YBR093C_M9 in the endoplasmic reticulum. YBR093C_ERNG_FLIII_NG_Rot2p_complex ER Glycan trimming III, no gene assigned.
- 12 H2O + YBR093C_M9 → 12 D-mannose + YBR093C_M8 in the endoplasmic reticulum. YBR093C_ERNG_FLIV_NG_Mns1p_complex ER demanosylation I, no gene assigned.
- H2O + GTP + YBR093C_M8 → H+ + phosphate + GDP + YBR093C_M8_COP_coated in the endoplasmic reticulum. YBR093C_M8_s_COPII_normal_ERGL1A_sec_Sec12p_Sar1p_Sec23p_Sec24p_Erv29p_Bet1p_Bos1p_complex Pre budding complex forming for soluble proteins, no gene assigned.
- 12 H2O + 12 ATP + YBR093C_M9 → 12 H+ + 12 phosphate + 12 ADP + YBR093C_M9_misf in the endoplasmic reticulum. YBR093C M9 ERAD misfold sec Kar2p complex, no gene assigned.
- YBR093C_M9_misf → YBR093C_M9_misf_G1 in the endoplasmic reticulum. YBR093C M9 ERAD2B, no gene assigned.
- 12 H2O + YBR093C_M9_misf_G1 → 12 D-mannose + YBR093C_M9_misf_G2 in the endoplasmic reticulum. YBR093C_M9_ER demanosylation_s_ERAD3A_sec_Mns1p_complex, no gene assigned.
- 12 H2O + YBR093C_M9_misf_G2 → 12 D-mannose + YBR093C_M9_misf_G3 in the endoplasmic reticulum. YBR093C_M9_ERNG_FL_NG_Htm1p_Pdi1P complex ER demanosylation, no gene assigned.
- YBR093C_M9_misf_G3 → YBR093C_M9_misf_G4 in the endoplasmic reticulum. YBR093C M9 GPImisfoldII, no gene assigned.
- YBR093C_M9_misf_G4 → YBR093C_M9_misf_G5 in the endoplasmic reticulum. YBR093C_M9_Survaliancecplx formation of misfoled protein_Yos9p_Hrd3p_Hrd1p_Usa1p_Der1p, no gene assigned.
- YBR093C_M9_misf → YBR093C_M9_misf2 in the endoplasmic reticulum. YBR093C M9 cycle accumulation, no gene assigned.
- 120 H2O + 120 ATP + YBR093C_M9_misf2 → 120 H+ + 120 phosphate + 120 ADP + YBR093C_M9_misfolding_acc in the endoplasmic reticulum. YBR093C M9 cycle accumulation sec acc kar2p complex, no gene assigned.
- 3 Glucose(3)Mannose(9)GlucoseNAc(2)-PP-dolichol + YBR110W → 3 dolichyl phosphate + YBR110W_G3M9 in the endoplasmic reticulum. YBR110W_ERNG_NG_OSTC_complex ER N-glycosylation, no gene assigned.
- 3 H2O + YBR110W_G3M9 → 3 D-glucose + YBR110W_G2M9 in the endoplasmic reticulum. YBR110W_ERNG_FLI_NG_Cwh41p_complex ER Glycan trimming I, no gene assigned.
- 3 H2O + YBR110W_G2M9 → 3 D-glucose + YBR110W_G1M9 in the endoplasmic reticulum. YBR110W_ERNG_FLII_NG_Rot2p_complex ER Glycan trimming II, no gene assigned.
- 3 H2O + YBR110W_G1M9 → 3 D-glucose + YBR110W_M9 in the endoplasmic reticulum. YBR110W_ERNG_FLIII_NG_Rot2p_complex ER Glycan trimming III, no gene assigned.
- 3 H2O + YBR110W_M9 → 3 D-mannose + YBR110W_M8 in the endoplasmic reticulum. YBR110W_ERNG_FLIV_NG_Mns1p_complex ER demanosylation I, no gene assigned.
- H2O + GTP + YBR110W_M8 → H+ + phosphate + GDP + YBR110W_M8_COP_coated in the endoplasmic reticulum. YBR110W_M8_COPII_TransM_ERGL1B_sec_Sec12p_Sar1p_Sec23p_Sec24p_Bet1p_Bos1p_complex Pre budding complex forming for soluble proteins, no gene assigned.
- 11 H2O + 11 ATP + YBR110W_M9 → 11 H+ + 11 phosphate + 11 ADP + YBR110W_M9_misf in the endoplasmic reticulum. YBR110W M9 ERAD misfold sec Kar2p complex, no gene assigned.
- YBR110W_M9_misf → YBR110W_M9_misf_G1 in the endoplasmic reticulum. YBR110W M9 ERAD2B, no gene assigned.
- 3 H2O + YBR110W_M9_misf_G1 → 3 D-mannose + YBR110W_M9_misf_G2 in the endoplasmic reticulum. YBR110W_M9_ER demanosylation_s_ERAD3A_sec_Mns1p_complex, no gene assigned.
- 3 H2O + YBR110W_M9_misf_G2 → 3 D-mannose + YBR110W_M9_misf_G3 in the endoplasmic reticulum. YBR110W_M9_ERNG_FL_NG_Htm1p_Pdi1P complex ER demanosylation, no gene assigned.
- YBR110W_M9_misf_G3 → YBR110W_M9_misf_G4 in the endoplasmic reticulum. YBR110W M9 GPImisfoldII, no gene assigned.
- YBR110W_M9_misf_G4 → YBR110W_M9_misf_G5 in the endoplasmic reticulum. YBR110W M9 sec Cue1p Ubc6p Ubc7p Hrd1p Hrd3p Der1p complex, no gene assigned.
- YBR110W_M9_misf_G4 → YBR110W_M9_misf_G5 in the endoplasmic reticulum. YBR110W M9 ERADM2 sec Cue1p Ubc6p Ubc7p Doa10p complex, no gene assigned.
- YBR110W_M9_misf → YBR110W_M9_misf2 in the endoplasmic reticulum. YBR110W M9 cycle accumulation, no gene assigned.
- 110 H2O + 110 ATP + YBR110W_M9_misf2 → 110 H+ + 110 phosphate + 110 ADP + YBR110W_M9_misfolding_acc in the endoplasmic reticulum. YBR110W M9 cycle accumulation sec acc kar2p complex, no gene assigned.
- 11 Glucose(3)Mannose(9)GlucoseNAc(2)-PP-dolichol + YBR229C → 11 dolichyl phosphate + YBR229C_G3M9 in the endoplasmic reticulum. YBR229C_ERNG_NG_OSTC_complex ER N-glycosylation, no gene assigned.
- 11 H2O + YBR229C_G3M9 → 11 D-glucose + YBR229C_G2M9 in the endoplasmic reticulum. YBR229C_ERNG_FLI_NG_Cwh41p_complex ER Glycan trimming I, no gene assigned.
- 11 H2O + YBR229C_G2M9 → 11 D-glucose + YBR229C_G1M9 in the endoplasmic reticulum. YBR229C_ERNG_FLII_NG_Rot2p_complex ER Glycan trimming II, no gene assigned.
- 11 H2O + YBR229C_G1M9 → 11 D-glucose + YBR229C_M9 in the endoplasmic reticulum. YBR229C_ERNG_FLIII_NG_Rot2p_complex ER Glycan trimming III, no gene assigned.
- 11 H2O + YBR229C_M9 → 11 D-mannose + YBR229C_M8 in the endoplasmic reticulum. YBR229C_ERNG_FLIV_NG_Mns1p_complex ER demanosylation I, no gene assigned.
- H2O + GTP + YBR229C_M8 → H+ + phosphate + GDP + YBR229C_M8_COP_coated in the endoplasmic reticulum. YBR229C_M8_s_COPII_normal_ERGL1A_sec_Sec12p_Sar1p_Sec23p_Sec24p_Erv29p_Bet1p_Bos1p_complex Pre budding complex forming for soluble proteins, no gene assigned.
- 24 H2O + 24 ATP + YBR229C_M9 → 24 H+ + 24 phosphate + 24 ADP + YBR229C_M9_misf in the endoplasmic reticulum. YBR229C M9 ERAD misfold sec Kar2p complex, no gene assigned.
- YBR229C_M9_misf → YBR229C_M9_misf_G1 in the endoplasmic reticulum. YBR229C M9 ERAD2B, no gene assigned.
- 11 H2O + YBR229C_M9_misf_G1 → 11 D-mannose + YBR229C_M9_misf_G2 in the endoplasmic reticulum. YBR229C_M9_ER demanosylation_s_ERAD3A_sec_Mns1p_complex, no gene assigned.
- 11 H2O + YBR229C_M9_misf_G2 → 11 D-mannose + YBR229C_M9_misf_G3 in the endoplasmic reticulum. YBR229C_M9_ERNG_FL_NG_Htm1p_Pdi1P complex ER demanosylation, no gene assigned.
- YBR229C_M9_misf_G3 → YBR229C_M9_misf_G4 in the endoplasmic reticulum. YBR229C M9 GPImisfoldII, no gene assigned.
- YBR229C_M9_misf_G4 → YBR229C_M9_misf_G5 in the endoplasmic reticulum. YBR229C_M9_Survaliancecplx formation of misfoled protein_Yos9p_Hrd3p_Hrd1p_Usa1p_Der1p, no gene assigned.
- YBR229C_M9_misf → YBR229C_M9_misf2 in the endoplasmic reticulum. YBR229C M9 cycle accumulation, no gene assigned.
- 240 H2O + 240 ATP + YBR229C_M9_misf2 → 240 H+ + 240 phosphate + 240 ADP + YBR229C_M9_misfolding_acc in the endoplasmic reticulum. YBR229C M9 cycle accumulation sec acc kar2p complex, no gene assigned.
- Glucose(3)Mannose(9)GlucoseNAc(2)-PP-dolichol + YBR241C → dolichyl phosphate + YBR241C_G3M9 in the endoplasmic reticulum. YBR241C_ERNG_NG_OSTC_complex ER N-glycosylation, no gene assigned.
- H2O + YBR241C_G3M9 → D-glucose + YBR241C_G2M9 in the endoplasmic reticulum. YBR241C_ERNG_FLI_NG_Cwh41p_complex ER Glycan trimming I, no gene assigned.
- H2O + YBR241C_G2M9 → D-glucose + YBR241C_G1M9 in the endoplasmic reticulum. YBR241C_ERNG_FLII_NG_Rot2p_complex ER Glycan trimming II, no gene assigned.
- H2O + YBR241C_G1M9 → D-glucose + YBR241C_M9 in the endoplasmic reticulum. YBR241C_ERNG_FLIII_NG_Rot2p_complex ER Glycan trimming III, no gene assigned.
- H2O + YBR241C_M9 → D-mannose + YBR241C_M8 in the endoplasmic reticulum. YBR241C_ERNG_FLIV_NG_Mns1p_complex ER demanosylation I, no gene assigned.
- H2O + GTP + YBR241C_M8 → H+ + phosphate + GDP + YBR241C_M8_COP_coated in the endoplasmic reticulum. YBR241C_M8_COPII_TransM_ERGL1B_sec_Sec12p_Sar1p_Sec23p_Sec24p_Bet1p_Bos1p_complex Pre budding complex forming for soluble proteins, no gene assigned.
- 12 H2O + 12 ATP + YBR241C_M9 → 12 H+ + 12 phosphate + 12 ADP + YBR241C_M9_misf in the endoplasmic reticulum. YBR241C M9 ERAD misfold sec Kar2p complex, no gene assigned.
- YBR241C_M9_misf → YBR241C_M9_misf_G1 in the endoplasmic reticulum. YBR241C M9 ERAD2B, no gene assigned.
- H2O + YBR241C_M9_misf_G1 → D-mannose + YBR241C_M9_misf_G2 in the endoplasmic reticulum. YBR241C_M9_ER demanosylation_s_ERAD3A_sec_Mns1p_complex, no gene assigned.
- H2O + YBR241C_M9_misf_G2 → D-mannose + YBR241C_M9_misf_G3 in the endoplasmic reticulum. YBR241C_M9_ERNG_FL_NG_Htm1p_Pdi1P complex ER demanosylation, no gene assigned.
- YBR241C_M9_misf_G3 → YBR241C_M9_misf_G4 in the endoplasmic reticulum. YBR241C M9 GPImisfoldII, no gene assigned.
- YBR241C_M9_misf_G4 → YBR241C_M9_misf_G5 in the endoplasmic reticulum. YBR241C_M9_Survaliancecplx formation of misfoled protein_Yos9p_Hrd3p_Hrd1p_Usa1p_Der1p, no gene assigned.
- YBR241C_M9_misf → YBR241C_M9_misf2 in the endoplasmic reticulum. YBR241C M9 cycle accumulation, no gene assigned.
- 120 H2O + 120 ATP + YBR241C_M9_misf2 → 120 H+ + 120 phosphate + 120 ADP + YBR241C_M9_misfolding_acc in the endoplasmic reticulum. YBR241C M9 cycle accumulation sec acc kar2p complex, no gene assigned.
- Glucose(3)Mannose(9)GlucoseNAc(2)-PP-dolichol + YBR293W → dolichyl phosphate + YBR293W_G3M9 in the endoplasmic reticulum. YBR293W_ERNG_NG_OSTC_complex ER N-glycosylation, no gene assigned.
- H2O + YBR293W_G3M9 → D-glucose + YBR293W_G2M9 in the endoplasmic reticulum. YBR293W_ERNG_FLI_NG_Cwh41p_complex ER Glycan trimming I, no gene assigned.
- H2O + YBR293W_G2M9 → D-glucose + YBR293W_G1M9 in the endoplasmic reticulum. YBR293W_ERNG_FLII_NG_Rot2p_complex ER Glycan trimming II, no gene assigned.
- H2O + YBR293W_G1M9 → D-glucose + YBR293W_M9 in the endoplasmic reticulum. YBR293W_ERNG_FLIII_NG_Rot2p_complex ER Glycan trimming III, no gene assigned.
- H2O + YBR293W_M9 → D-mannose + YBR293W_M8 in the endoplasmic reticulum. YBR293W_ERNG_FLIV_NG_Mns1p_complex ER demanosylation I, no gene assigned.
- H2O + GTP + YBR293W_M8 → H+ + phosphate + GDP + YBR293W_M8_COP_coated in the endoplasmic reticulum. YBR293W_M8_COPII_TransM_ERGL1B_sec_Sec12p_Sar1p_Sec23p_Sec24p_Bet1p_Bos1p_complex Pre budding complex forming for soluble proteins, no gene assigned.
- 12 H2O + 12 ATP + YBR293W_M9 → 12 H+ + 12 phosphate + 12 ADP + YBR293W_M9_misf in the endoplasmic reticulum. YBR293W M9 ERAD misfold sec Kar2p complex, no gene assigned.
- YBR293W_M9_misf → YBR293W_M9_misf_G1 in the endoplasmic reticulum. YBR293W M9 ERAD2B, no gene assigned.
- H2O + YBR293W_M9_misf_G1 → D-mannose + YBR293W_M9_misf_G2 in the endoplasmic reticulum. YBR293W_M9_ER demanosylation_s_ERAD3A_sec_Mns1p_complex, no gene assigned.
- H2O + YBR293W_M9_misf_G2 → D-mannose + YBR293W_M9_misf_G3 in the endoplasmic reticulum. YBR293W_M9_ERNG_FL_NG_Htm1p_Pdi1P complex ER demanosylation, no gene assigned.
- YBR293W_M9_misf_G3 → YBR293W_M9_misf_G4 in the endoplasmic reticulum. YBR293W M9 GPImisfoldII, no gene assigned.
- YBR293W_M9_misf_G4 → YBR293W_M9_misf_G5 in the endoplasmic reticulum. YBR293W_M9_Survaliancecplx formation of misfoled protein_Yos9p_Hrd3p_Hrd1p_Usa1p_Der1p, no gene assigned.
- YBR293W_M9_misf → YBR293W_M9_misf2 in the endoplasmic reticulum. YBR293W M9 cycle accumulation, no gene assigned.
- 120 H2O + 120 ATP + YBR293W_M9_misf2 → 120 H+ + 120 phosphate + 120 ADP + YBR293W_M9_misfolding_acc in the endoplasmic reticulum. YBR293W M9 cycle accumulation sec acc kar2p complex, no gene assigned.
- 7 Glucose(3)Mannose(9)GlucoseNAc(2)-PP-dolichol + YBR294W → 7 dolichyl phosphate + YBR294W_G3M9 in the endoplasmic reticulum. YBR294W_ERNG_NG_OSTC_complex ER N-glycosylation, no gene assigned.
- 7 H2O + YBR294W_G3M9 → 7 D-glucose + YBR294W_G2M9 in the endoplasmic reticulum. YBR294W_ERNG_FLI_NG_Cwh41p_complex ER Glycan trimming I, no gene assigned.
- 7 H2O + YBR294W_G2M9 → 7 D-glucose + YBR294W_G1M9 in the endoplasmic reticulum. YBR294W_ERNG_FLII_NG_Rot2p_complex ER Glycan trimming II, no gene assigned.
- 7 H2O + YBR294W_G1M9 → 7 D-glucose + YBR294W_M9 in the endoplasmic reticulum. YBR294W_ERNG_FLIII_NG_Rot2p_complex ER Glycan trimming III, no gene assigned.
- 7 H2O + YBR294W_M9 → 7 D-mannose + YBR294W_M8 in the endoplasmic reticulum. YBR294W_ERNG_FLIV_NG_Mns1p_complex ER demanosylation I, no gene assigned.
- H2O + GTP + YBR294W_M8 → H+ + phosphate + GDP + YBR294W_M8_COP_coated in the endoplasmic reticulum. YBR294W_M8_COPII_TransM_ERGL1B_sec_Sec12p_Sar1p_Sec23p_Sec24p_Bet1p_Bos1p_complex Pre budding complex forming for soluble proteins, no gene assigned.
- 22 H2O + 22 ATP + YBR294W_M9 → 22 H+ + 22 phosphate + 22 ADP + YBR294W_M9_misf in the endoplasmic reticulum. YBR294W M9 ERAD misfold sec Kar2p complex, no gene assigned.
- YBR294W_M9_misf → YBR294W_M9_misf_G1 in the endoplasmic reticulum. YBR294W M9 ERAD2B, no gene assigned.
- 7 H2O + YBR294W_M9_misf_G1 → 7 D-mannose + YBR294W_M9_misf_G2 in the endoplasmic reticulum. YBR294W_M9_ER demanosylation_s_ERAD3A_sec_Mns1p_complex, no gene assigned.
- 7 H2O + YBR294W_M9_misf_G2 → 7 D-mannose + YBR294W_M9_misf_G3 in the endoplasmic reticulum. YBR294W_M9_ERNG_FL_NG_Htm1p_Pdi1P complex ER demanosylation, no gene assigned.
- YBR294W_M9_misf_G3 → YBR294W_M9_misf_G4 in the endoplasmic reticulum. YBR294W M9 GPImisfoldII, no gene assigned.
- YBR294W_M9_misf_G4 → YBR294W_M9_misf_G5 in the endoplasmic reticulum. YBR294W_M9_Survaliancecplx formation of misfoled protein_Yos9p_Hrd3p_Hrd1p_Usa1p_Der1p, no gene assigned.
- YBR294W_M9_misf → YBR294W_M9_misf2 in the endoplasmic reticulum. YBR294W M9 cycle accumulation, no gene assigned.
- 220 H2O + 220 ATP + YBR294W_M9_misf2 → 220 H+ + 220 phosphate + 220 ADP + YBR294W_M9_misfolding_acc in the endoplasmic reticulum. YBR294W M9 cycle accumulation sec acc kar2p complex, no gene assigned.
- 5 Glucose(3)Mannose(9)GlucoseNAc(2)-PP-dolichol + YCL043C_DSB → 5 dolichyl phosphate + YCL043C_DSB_G3M9 in the endoplasmic reticulum. YCL043C_DSB_ERNG_NG_OSTC_complex ER N-glycosylation, no gene assigned.
- 5 H2O + YCL043C_DSB_G3M9 → 5 D-glucose + YCL043C_DSB_G2M9 in the endoplasmic reticulum. YCL043C_DSB_ERNG_FLI_NG_Cwh41p_complex ER Glycan trimming I, no gene assigned.
- 5 H2O + YCL043C_DSB_G2M9 → 5 D-glucose + YCL043C_DSB_G1M9 in the endoplasmic reticulum. YCL043C_DSB_ERNG_FLII_NG_Rot2p_complex ER Glycan trimming II, no gene assigned.
- 5 H2O + YCL043C_DSB_G1M9 → 5 D-glucose + YCL043C_DSB_M9 in the endoplasmic reticulum. YCL043C_DSB_ERNG_FLIII_NG_Rot2p_complex ER Glycan trimming III, no gene assigned.
- 5 H2O + YCL043C_DSB_M9 → 5 D-mannose + YCL043C_DSB_M8 in the endoplasmic reticulum. YCL043C_DSB_ERNG_FLIV_NG_Mns1p_complex ER demanosylation I, no gene assigned.
- H2O + GTP + YCL043C_DSB_M8 → H+ + phosphate + GDP + YCL043C_DSB_M8_COP_coated in the endoplasmic reticulum. YCL043C_DSB_M8_s_COPII_normal_ERGL1A_sec_Sec12p_Sar1p_Sec23p_Sec24p_Erv29p_Bet1p_Bos1p_complex Pre budding complex forming for soluble proteins, no gene assigned.
- 13 H2O + 13 ATP + YCL043C_DSB_M9 → 13 H+ + 13 phosphate + 13 ADP + YCL043C_DSB_M9_misf in the endoplasmic reticulum. YCL043C DSB M9 ERAD misfold sec Kar2p complex, no gene assigned.
- 4 glutathione + YCL043C_DSB_M9_misf → 4 H+ + 2 glutathione disulfide + YCL043C_DSB_M9_misf_G1 in the endoplasmic reticulum. YCL043C DSB M9 ERAD2A sec Pdi1p complex, no gene assigned.
- 5 H2O + YCL043C_DSB_M9_misf_G1 → 5 D-mannose + YCL043C_DSB_M9_misf_G2 in the endoplasmic reticulum. YCL043C_DSB_M9_ER demanosylation_s_ERAD3A_sec_Mns1p_complex, no gene assigned.
- 5 H2O + YCL043C_DSB_M9_misf_G2 → 5 D-mannose + YCL043C_DSB_M9_misf_G3 in the endoplasmic reticulum. YCL043C_DSB_M9_ERNG_FL_NG_Htm1p_Pdi1P complex ER demanosylation, no gene assigned.
- YCL043C_DSB_M9_misf_G3 → YCL043C_DSB_M9_misf_G4 in the endoplasmic reticulum. YCL043C DSB M9 GPImisfoldII, no gene assigned.
- YCL043C_DSB_M9_misf_G4 → YCL043C_DSB_M9_misf_G5 in the endoplasmic reticulum. YCL043C_DSB_M9_Survaliancecplx formation of misfoled protein_Yos9p_Hrd3p_Hrd1p_Usa1p_Der1p, no gene assigned.
- 20 oxygen + 40 glutathione + YCL043C_DSB_M9_misf → 20 glutathione disulfide + 20 hydrogen peroxide + YCL043C_DSB_M9_misf2 in the endoplasmic reticulum. YCL043C DSB M9 cycle accumulation sec pdi1p ero1p complex, no gene assigned.
- 130 H2O + 130 ATP + YCL043C_DSB_M9_misf2 → 130 H+ + 130 phosphate + 130 ADP + YCL043C_DSB_M9_misfolding_acc in the endoplasmic reticulum. YCL043C DSB M9 cycle accumulation sec acc kar2p complex, no gene assigned.
- 5 Glucose(3)Mannose(9)GlucoseNAc(2)-PP-dolichol + YCL052C → 5 dolichyl phosphate + YCL052C_G3M9 in the endoplasmic reticulum. YCL052C_ERNG_NG_OSTC_complex ER N-glycosylation, no gene assigned.
- 5 H2O + YCL052C_G3M9 → 5 D-glucose + YCL052C_G2M9 in the endoplasmic reticulum. YCL052C_ERNG_FLI_NG_Cwh41p_complex ER Glycan trimming I, no gene assigned.
- 5 H2O + YCL052C_G2M9 → 5 D-glucose + YCL052C_G1M9 in the endoplasmic reticulum. YCL052C_ERNG_FLII_NG_Rot2p_complex ER Glycan trimming II, no gene assigned.
- 5 H2O + YCL052C_G1M9 → 5 D-glucose + YCL052C_M9 in the endoplasmic reticulum. YCL052C_ERNG_FLIII_NG_Rot2p_complex ER Glycan trimming III, no gene assigned.
- 5 H2O + YCL052C_M9 → 5 D-mannose + YCL052C_M8 in the endoplasmic reticulum. YCL052C_ERNG_FLIV_NG_Mns1p_complex ER demanosylation I, no gene assigned.
- H2O + GTP + YCL052C_M8 → H+ + phosphate + GDP + YCL052C_M8_COP_coated in the endoplasmic reticulum. YCL052C_M8_COPII_TransM_ERGL1B_sec_Sec12p_Sar1p_Sec23p_Sec24p_Bet1p_Bos1p_complex Pre budding complex forming for soluble proteins, no gene assigned.
- 10 H2O + 10 ATP + YCL052C_M9 → 10 H+ + 10 phosphate + 10 ADP + YCL052C_M9_misf in the endoplasmic reticulum. YCL052C M9 ERAD misfold sec Kar2p complex, no gene assigned.
- YCL052C_M9_misf → YCL052C_M9_misf_G1 in the endoplasmic reticulum. YCL052C M9 ERAD2B, no gene assigned.
- 5 H2O + YCL052C_M9_misf_G1 → 5 D-mannose + YCL052C_M9_misf_G2 in the endoplasmic reticulum. YCL052C_M9_ER demanosylation_s_ERAD3A_sec_Mns1p_complex, no gene assigned.
- 5 H2O + YCL052C_M9_misf_G2 → 5 D-mannose + YCL052C_M9_misf_G3 in the endoplasmic reticulum. YCL052C_M9_ERNG_FL_NG_Htm1p_Pdi1P complex ER demanosylation, no gene assigned.
- YCL052C_M9_misf_G3 → YCL052C_M9_misf_G4 in the endoplasmic reticulum. YCL052C M9 GPImisfoldII, no gene assigned.
- YCL052C_M9_misf_G4 → YCL052C_M9_misf_G5 in the endoplasmic reticulum. YCL052C M9 sec Cue1p Ubc6p Ubc7p Hrd1p Hrd3p Der1p complex, no gene assigned.
- YCL052C_M9_misf_G4 → YCL052C_M9_misf_G5 in the endoplasmic reticulum. YCL052C M9 ERADM2 sec Cue1p Ubc6p Ubc7p Doa10p complex, no gene assigned.
- YCL052C_M9_misf → YCL052C_M9_misf2 in the endoplasmic reticulum. YCL052C M9 cycle accumulation, no gene assigned.
- 100 H2O + 100 ATP + YCL052C_M9_misf2 → 100 H+ + 100 phosphate + 100 ADP + YCL052C_M9_misfolding_acc in the endoplasmic reticulum. YCL052C M9 cycle accumulation sec acc kar2p complex, no gene assigned.
- Glucose(3)Mannose(9)GlucoseNAc(2)-PP-dolichol + YCL069W → dolichyl phosphate + YCL069W_G3M9 in the endoplasmic reticulum. YCL069W_ERNG_NG_OSTC_complex ER N-glycosylation, no gene assigned.
- H2O + YCL069W_G3M9 → D-glucose + YCL069W_G2M9 in the endoplasmic reticulum. YCL069W_ERNG_FLI_NG_Cwh41p_complex ER Glycan trimming I, no gene assigned.
- H2O + YCL069W_G2M9 → D-glucose + YCL069W_G1M9 in the endoplasmic reticulum. YCL069W_ERNG_FLII_NG_Rot2p_complex ER Glycan trimming II, no gene assigned.
- H2O + YCL069W_G1M9 → D-glucose + YCL069W_M9 in the endoplasmic reticulum. YCL069W_ERNG_FLIII_NG_Rot2p_complex ER Glycan trimming III, no gene assigned.
- H2O + YCL069W_M9 → D-mannose + YCL069W_M8 in the endoplasmic reticulum. YCL069W_ERNG_FLIV_NG_Mns1p_complex ER demanosylation I, no gene assigned.
- H2O + GTP + YCL069W_M8 → H+ + phosphate + GDP + YCL069W_M8_COP_coated in the endoplasmic reticulum. YCL069W_M8_COPII_TransM_ERGL1B_sec_Sec12p_Sar1p_Sec23p_Sec24p_Bet1p_Bos1p_complex Pre budding complex forming for soluble proteins, no gene assigned.
- 11 H2O + 11 ATP + YCL069W_M9 → 11 H+ + 11 phosphate + 11 ADP + YCL069W_M9_misf in the endoplasmic reticulum. YCL069W M9 ERAD misfold sec Kar2p complex, no gene assigned.